One subsystem of 149016.0 (lanl/friendlyNets), a genome-scale metabolic model of Streptococcus urinalis: 7 reactions and 7 genes.
The model file names no subsystems; reactions are grouped by the subsystem or pathway that their identifiers have in BiGG, VMH, KEGG or MetaCyc, so a group may be only a fragment of its pathway.

- Oxaloacetate + Phosphate + H+ <-> H2O + CO2 + Phosphoenolpyruvate in the cytosol. phosphate:oxaloacetate carboxy-lyase (adding phosphate;phosphoenolpyruvate-forming) (EC 4.1.1.31), encoded by VEF32345.1.
- D-Lactate + NAD <-> NADH + Pyruvate + H+ in the cytosol. (R)-Lactate:NAD+ oxidoreductase (EC 1.1.1.28), encoded by VEF32015.1.
- ATP + Phosphate + Pyruvate -> PPi + AMP + Phosphoenolpyruvate + 2 H+ in the cytosol. ATP:pyruvate,phosphate phosphotransferase (EC 2.7.9.1), encoded by VEF32845.1.
- L-Malate + NAD -> NADH + CO2 + Pyruvate in the cytosol. (S)-malate:NAD+ oxidoreductase (decarboxylating) (EC 1.1.1.38, 1.1.1.39), encoded by VEF32696.1.
- H2O + Acetylphosphate -> Phosphate + Acetate + H+ in the cytosol. Acetyl phosphate phosphohydrolase (EC 3.6.1.7), encoded by VEF31218.1.
- Acetyl-CoA + Formate -> CoA + Pyruvate in the cytosol. Acetyl-CoA:formate C-acetyltransferase (EC 2.3.1.54), encoded by VEF31285.1.
- (R)-S-Lactoylglutathione <-> 2-Oxopropanal + GSH in the cytosol. (R)-S-Lactoylglutathione methylglyoxal-lyase (isomerizing) (EC 4.4.1.5), encoded by VEF32508.1.

Subsystem: Pyruvate metabolism